One subsystem of Diaphorobacter-nitroreducens (paromita98/RECONSTRUCTION-OF-GENOME-SCALE-METABOLIC-MODEL), a genome-scale metabolic model of Diaphorobacter nitroreducens: 18 reactions and 6 genes.

1. L-Tryptophan:2-oxoglutarate aminotransferase, EC 2.6.1.1, 2.6.1.57, 2.6.1.27
   2-Oxoglutarate + L-Tryptophan <-> L-Glutamate + Indolepyruvate  (cytosol)
   Genes: NZ_CP016278_1_1313498_1314667
   KEGG R00684; MetaNetX MNXR104947

2. 5-Hydroxy-L-tryptophan:2-oxoglutarate aminotransferase, EC 2.6.1.1, 2.6.1.57, 2.6.1.27
   2-Oxoglutarate + 5-Hydroxy-L-tryptophan <-> L-Glutamate + 5-Hydroxyindolepyruvate  (cytosol)
   Genes: NZ_CP016278_1_1313498_1314667
   MetaNetX MNXR107675

3. Indolelactate:NAD+ oxidoreductase, EC 1.1.1.110, 1.1.1.222
   NAD + Indolelactate <-> H+ + NADH + Indolepyruvate  (cytosol)
   KEGG R01971; MetaNetX MNXR107253

4. Phenyllactate:NAD+ oxidoreductase, EC 1.1.1.237
   NAD + PLCT <-> H+ + NADH + Phenylpyruvate  (cytosol)
   MetaNetX MNXR106955

5. Phenyllactate:NADP+ oxidoreductase, EC 1.1.1.237
   NADP + PLCT <-> H+ + NADPH + Phenylpyruvate  (cytosol)
   MetaNetX MNXR106956

6. 4-hydroxyphenyllactate:NAD+ oxidoreductase, EC 1.1.1.237
   NAD + HPL <-> H+ + NADH + p-hydroxyphenylpyruvate  (cytosol)
   KEGG R03336; MetaNetX MNXR94842

7. (R)-3-(4-hydroxyphenyl)lactate:NAD+ 2-oxidoreductase, EC 1.1.1.110, 1.1.1.222
   NAD + (R)-3-(4-Hydroxyphenyl)lactate <-> H+ + NADH + p-hydroxyphenylpyruvate  (cytosol)
   KEGG R03337; MetaNetX MNXR108103

8. 4-Hydroxyphenyllactate:NADP+ oxidoreductase, EC 1.1.1.237
   NADP + HPL <-> H+ + NADPH + p-hydroxyphenylpyruvate  (cytosol)
   KEGG R03338; MetaNetX MNXR108104

9. (R)-3-(4-hydroxyphenyl)lactate:NADP+ 2-oxidoreductase, EC 1.1.1.110, 1.1.1.222
   NADP + (R)-3-(4-Hydroxyphenyl)lactate <-> H+ + NADPH + p-hydroxyphenylpyruvate  (cytosol)
   KEGG R03339; MetaNetX MNXR108105

10. (E)-cinnamoyl-CoA:(R)-phenyllactate CoA-transferase, EC 2.8.3.17
   H+ + PLCT + Cinnamoyl-CoA -> (E)-Cinnamate + (R)-Phenyllactyl-CoA  (cytosol)
   KEGG R07796; MetaNetX MNXR111381

11. 3-(aryl)acrylate reductase, EC 1.3.8.15
   (E)-Cinnamate + ETF-Reduced -> H+ + ETF-Oxidized + Phenylpropanoate  (cytosol)
   Genes: NZ_CP016278_1_1114606_1115730 or NZ_CP016278_1_3084828_3083737 or NZ_CP016278_1_3114427_3115554 or NZ_CP016278_1_3726821_3728005 or NZ_CP016278_1_3732605_3733732

12. (R)-3-(aryl)lactoyl-CoA dehydratase, EC 4.2.1.175
   (R)-Phenyllactyl-CoA -> H2O + H+ + Cinnamoyl-CoA  (cytosol)

13. (R)-3-(aryl)lactoyl-CoA dehydratase, EC 4.2.1.175
   (R)-3-(indol-3-yl)lactoyl-CoA -> H2O + (E)-3-(indol-3-yl)acryloyl-CoA  (cytosol)

14. 3-(aryl)acryloyl-CoA:(R)-3-(aryl)lactate CoA-transferase, EC 2.8.3.17
   Indolelactate + (E)-3-(indol-3-yl)acryloyl-CoA <-> (R)-3-(indol-3-yl)lactoyl-CoA + (2E)-3-(1H-indol-3-yl)prop-2-enoate  (cytosol)

15. 3-(aryl)acrylate reductase, EC 1.3.8.15
   ETF-Reduced + (2E)-3-(1H-indol-3-yl)prop-2-enoate -> H+ + ETF-Oxidized + 3-(1H-indol-3-yl)propanoate  (cytosol)
   Genes: NZ_CP016278_1_1114606_1115730 or NZ_CP016278_1_3084828_3083737 or NZ_CP016278_1_3114427_3115554 or NZ_CP016278_1_3726821_3728005 or NZ_CP016278_1_3732605_3733732

16. (R)-3-(aryl)lactoyl-CoA dehydratase, EC 4.2.1.175
   (2R)-2-hydroxy-3-(4-hydroxyphenyl)propanoyl-CoA -> H2O + 4-Coumaroyl-CoA  (cytosol)

17. 3-(aryl)acryloyl-CoA:(R)-3-(aryl)lactate CoA-transferase, EC 2.8.3.17
   4-Coumaroyl-CoA + (R)-3-(4-Hydroxyphenyl)lactate <-> 4-Coumarate + (2R)-2-hydroxy-3-(4-hydroxyphenyl)propanoyl-CoA  (cytosol)

18. 3-(aryl)acrylate reductase, EC 1.3.8.15
   4-Coumarate + ETF-Reduced -> H+ + ETF-Oxidized + Phloretate  (cytosol)
   Genes: NZ_CP016278_1_1114606_1115730 or NZ_CP016278_1_3084828_3083737 or NZ_CP016278_1_3114427_3115554 or NZ_CP016278_1_3726821_3728005 or NZ_CP016278_1_3732605_3733732

Subsystem: L-tyrosine degradation V (Stickland reaction)